Organism: Saccharomyces cerevisiae
Category: Metabolite Pathway / Metabolic

Steps
1. Hydrogen Ion + Glycerone phosphate + NADPH => NADP + Glycerol 3-phosphate
2. (2E)-Hexadecenoyl-CoA + Glycerol 3-phosphate => Coenzyme A + 1-palmitoylglycerol 3-phosphate; enzyme: Glycerol-3-phosphate O-acyltransferase (GPT2, SCT1)
3. Palmityl-CoA + 1-palmitoylglycerol 3-phosphate => Coenzyme A + PA(14:1(9Z)/15:1(11Z)); enzyme: oleoyl-CoA: lysophosphatidate acyltransferase (LOA1, ALE1, TGL4, SLC1, TGL5)
4. Transport: PA(14:1(9Z)/15:1(11Z)) [Mitochondrial Outer Membrane] => PA(14:1(9Z)/15:1(11Z)) [Inner Membrane]; transporter: Ups1/Mdm35p heterodimer (UPS1, MDM35)
5. Transport: PA(14:1(9Z)/15:1(11Z)) [Endoplasmic Reticulum] => PA(14:1(9Z)/15:1(11Z)) [Mitochondrial Outer Membrane]; transporter: ERMES COMPLEX (MMM1, MDM12, MDM10, MDM34)
6. Cytidine triphosphate + Hydrogen Ion + PA(14:1(9Z)/15:1(11Z)) => Pyrophosphate + CDP-DG(14:1(9Z)/15:1(11Z)); enzyme: Phosphatidate cytidylyltransferase (CDS1, TAM41); EC 2.7.7.41
7. Glycerol 3-phosphate + CDP-DG(14:1(9Z)/15:1(11Z)) => Cytidine monophosphate + PGP(16:0/16:0) + Hydrogen Ion; enzyme: CDP-diacylglycerol--glycerol-3-phosphate 3-phosphatidyltransferase (PGS1); EC 2.7.8.5
8. Water + PGP(16:0/16:0) => PG(16:0/16:0) + Phosphate; enzyme: Phosphatidylglycerophosphatase GEP4, mitochondrial (GEP4); EC 3.1.3.27
9. PG(16:0/16:0) + CDP-DG(18:0/25:0) => Cytidine monophosphate + Hydrogen Ion + CL(14:1(9Z)/15:1(11Z)/18:0/25:0); enzyme: Cardiolipin synthase (CMP-forming) (CRD1); EC 2.7.8.41
10. CL(14:1(9Z)/15:1(11Z)/18:0/25:0) => CL(14:1(9Z)/15:1(11Z)/18:0/25:0) (the change is not specified)
11. CL(14:1(9Z)/15:1(11Z)/18:0/25:0) => 1-MLCL(0:0/16:0/16:0/16:0); enzyme: lipase Cldp1 (CENPK1137D_3078)
12. 1-MLCL(0:0/16:0/16:0/16:0) => 2-MLCL(16:0/16:0/16:0/0:0)
13. 2-MLCL(16:0/16:0/16:0/0:0) => 2-MLCL(16:0/16:0/16:0/0:0) (the change is not specified)
14. 2-MLCL(16:0/16:0/16:0/0:0) => CL(14:1(9Z)/15:1(11Z)/18:0/25:0); enzyme: transacylase Taz1p (CENPK1137D_1833)

Proteins
Glycerol-3-phosphate O-acyltransferase 2 (GPT2, P36148); Glycerol-3-phosphate O-acyltransferase 1 (SCT1, P32784); acyl-CoA:lyso-phospholipid acyltransferase (ALE1, Q08548); Probable 1-acyl-sn-glycerol-3-phosphate acyltransferase (SLC1, P33333); Lipase 4 (TGL4, P36165); Lysophosphatidic acid:oleoyl-CoA acyltransferase 1 (LOA1, Q06508); Lipase 5 (TGL5, Q12043); CDP-diacylglycerol--glycerol-3-phosphate 3-phosphatidyltransferase (PGS1, P25578); Phosphatidate cytidylyltransferase, mitochondrial (TAM41, P53230); Phosphatidylglycerophosphatase GEP4, mitochondrial (GEP4, P38812); Protein UPS1, mitochondrial (UPS1, Q05776); Mitochondrial distribution and morphology protein 34 (MDM34, P53083); Phosphatidate cytidylyltransferase (CDS1, P38221); Mitochondrial distribution and morphology protein 35 (MDM35, O60200); Maintenance of mitochondrial morphology protein 1 (MMM1, P41800); Mitochondrial distribution and morphology protein 10 (MDM10, P18409); Mitochondrial distribution and morphology protein 12 (MDM12, Q92328); Cardiolipin synthase (CMP-forming) (CRD1, Q07560); lipase Cldp1 (CENPK1137D_3078, N1P9W4); transacylase Taz1p (CENPK1137D_1833, N1NWI7)

Metabolites
(2E)-Hexadecenoyl-CoA; 1-MLCL(0:0/16:0/16:0/16:0); 1-palmitoylglycerol 3-phosphate; 2-MLCL(16:0/16:0/16:0/0:0); CDP-DG(14:1(9Z)/15:1(11Z)); CDP-DG(18:0/25:0); CL(14:1(9Z)/15:1(11Z)/18:0/25:0); Coenzyme A; Cytidine monophosphate; Cytidine triphosphate; Glycerol 3-phosphate; Glycerone phosphate; Hydrogen Ion; NADP; NADPH; PA(14:1(9Z)/15:1(11Z)); PG(16:0/16:0); PGP(16:0/16:0); Palmityl-CoA; Phosphate; Pyrophosphate; Water

Summary
The biosynthesis of cardiolipin (CL) begins in the endoplasmic reticulum. Glycerone phosphate interacts with an NADPH resulting in the release of NADP and glycerol 3-phosphate. Glycerol 3-phosphate reacts with glycerol-3-phosphate O-acyltransferase resulting in the release of 1-acyl-sn-glycerol 3-phosphate (lysophosphatidic acid or LysoPA). The resulting compound reacts with an acyl-CoA via lysophosphatidate acyltransferase, resulting in the release of a phosphatidic acid (PA or 1,2-diacyl-sn-glycerol 3-phosphate). Phosphatidic acid is transported to the mitochondrial outer membrane. Once in, it gets transported into the mitochondrial inner membrane. The phosphatidic acid reacts with cytidine triphosphate through a phosphatidate cytidyltransferase resulting in the release of a CDP-diacylglycerol (CDP-DG). The resulting compound reacts with a glycerol 3-phosphate through a CDP-diacylglycerol-glycerol-3-phosphate 3-phosphatidyltransferase resulting in the release of cytidine monophosphate and phosphatidylglycerophosphate (PGP). PGP reacts with phosphatidylglycerophosphatase GEP4 resulting in the release of phosphatidylglycerol (PG). PG reacts with a CDP-DG through a cardiolipin synthase resulting in the release of CL and cytidine monophosphate. Cardiolipin remodelling begins with the removal of an acyl chain to form 1-monolysocardiolipin (1-MLCL) via the lipase Cld1p. This is followed by the enzyme Taz1p transferring an acyl chain from a phospholipid (e.g. phosphatidylcholine) to reform cardiolipin.

References
PMID 8196651, PMID 7961476, PMID 15210723, PMID 7476212, PMID 8789261, PMID 9169874, PMID 11544256, PMID 8196765, PMID 24374639, PMID 7608137, PMID 1332308, PMID 8972579, PMID 8203164

Pathway: Cardiolipin Biosynthesis CL(14:1(9Z)/15:1(11Z)/18:0/25:0) (SMP0010023, PW010881)